GCA_025148125.1 (dienerlab/2026_strain_course): reductive glycine pathway of autotrophic CO2 fixation
Organism: an organism or community that the file does not name
9 reactions and 3 genes.

- ATP + CoA + Acetate => PPi + H+ + AMP + Acetyl-CoA in the cytosol. Acetate:CoA ligase (AMP-forming) (EC 6.2.1.1), no gene assigned.
- H+ + CO2 + Acetyl-CoA + 2 Reducedferredoxin <=> Pyruvate + CoA + 2 Oxidizedferredoxin in the cytosol. pyruvate ferredoxin oxidoreductase (EC 1.2.7.1), no gene assigned.
- ATP + Acetate <=> ADP + Acetylphosphate in the cytosol. ATP:acetate phosphotransferase (EC 2.7.2.1), encoded by CP102267_1_1435.
- ATP + Acetate => PPi + Acetyl adenylate in the cytosol. ATP:acetate adenylyltransferase (EC 6.2.1.1), no gene assigned.
- CoA + Acetyl adenylate => H+ + AMP + Acetyl-CoA in the cytosol. acetyl adenylate:CoA acetyltransferase (EC 6.2.1.1), no gene assigned.
- ATP + Formate + Tetrahydrofolate => Phosphate + ADP + 10-Formyltetrahydrofolate in the cytosol. Formate:tetrahydrofolate ligase (ADP-forming) (EC 6.3.4.3), encoded by CP102267_1_378.
- H2O + 5-10-Methenyltetrahydrofolate <=> H+ + 10-Formyltetrahydrofolate in the cytosol. 5,10-Methenyltetrahydrofolate 5-hydrolase(decyclizing) (EC 3.5.4.9), encoded by CP102267_1_2603.
- NADP + 5-10-Methylenetetrahydrofolate <=> NADPH + 5-10-Methenyltetrahydrofolate in the cytosol. 5,10-methylenetetrahydrofolate:NADP+ oxidoreductase (EC 1.5.1.5), encoded by CP102267_1_2603.
- ATP + Propionate <=> ADP + Propionyl phosphate in the cytosol. ATP:propanoate phosphotransferase (EC 2.7.2.15, 2.7.2.1), encoded by CP102267_1_1435.